# De Novo Triacylglycerol Biosynthesis TG(22:2(13Z,16Z)/16:0/18:4(6Z,9Z,12Z,15Z)) (SMP0024997, PW025872)

Organism: Homo sapiens
Category: Metabolic

## Reactions
1. NADH + Dihydroxyacetone phosphate + Hydrogen Ion => NAD + Glycerol 3-phosphate; enzyme: Glycerol-3-phosphate dehydrogenase [NAD(+)], cytoplasmic (GPD1)
2. Docosadienoyl-CoA + Glycerol 3-phosphate => Coenzyme A + LPA(22:2(13Z,16Z)/0:0); enzyme: Glycerol-3-phosphate acyltransferase 1, mitochondrial (GPAM)
3. Palmityl-CoA + LPA(22:2(13Z,16Z)/0:0) => Coenzyme A + PA(22:2(13Z,16Z)/16:0); enzyme: 1-acyl-sn-glycerol-3-phosphate acyltransferase alpha (AGPAT1)
4. Water + PA(22:2(13Z,16Z)/16:0) => DG(22:2(13Z,16Z)/16:0/0:0) + Phosphate; enzyme: Phosphatidate phosphatase LPIN1 (LPIN1)
5. DG(22:2(13Z,16Z)/16:0/0:0) + Stearidonoyl-CoA => TG(22:2(13Z,16Z)/16:0/18:4(6Z,9Z,12Z,15Z)) + Coenzyme A; enzyme: Diacylglycerol O-acyltransferase 1 (DGAT1)

## Linked pathways
Glycolysis via Dihydroxyacetone phosphate

## Proteins
Glycerol-3-phosphate acyltransferase 1, mitochondrial (GPAM, Q9HCL2); Glycerol-3-phosphate dehydrogenase [NAD(+)], cytoplasmic (GPD1, P21695); 1-acyl-sn-glycerol-3-phosphate acyltransferase alpha (AGPAT1, Q99943); Diacylglycerol O-acyltransferase 1 (DGAT1, O75907); Phosphatidate phosphatase LPIN1 (LPIN1, Q14693)

## Metabolites
Coenzyme A; DG(22:2(13Z,16Z)/16:0/0:0); Dihydroxyacetone phosphate; Docosadienoyl-CoA; Glycerol 3-phosphate; Hydrogen Ion; LPA(22:2(13Z,16Z)/0:0); NAD; NADH; PA(22:2(13Z,16Z)/16:0); Palmityl-CoA; Phosphate; Stearidonoyl-CoA; TG(22:2(13Z,16Z)/16:0/18:4(6Z,9Z,12Z,15Z)); Water

## Description
A triglyceride (TG, triacylglycerol, TAG, or triacylglyceride) is an ester derived from glycerol and three fatty acids. Triglycerides are the main constituents of body fat in humans and other animals, as well as vegetable fat. They are also present in the blood to enable the bidirectional transference of adipose fat and blood glucose from the liver, and are a major component of human skin oils. (Wikipedia) De novo biosynthesis of triglycerides is also known as the phosphatidic acid pathway, and it is mainly associated with the liver and adipose tissue. All membrane-localized enzymes are coloured dark green in the image. First, dihydroxyacetone phosphate (or glycerone phosphate) from glycolysis is used by the cytosolic enzyme glycerol-3-phosphate dehydrogenase [NAD(+)] to synthesize sn-glycerol 3-phosphate. Second, the mitochondrial outer membrane enzyme glycerol-3-phosphate acyltransferase esterifies an acyl-group to the sn-1 position of sn-glycerol 3-phosphate to form 1-acyl-sn-glycerol 3-phosphate (lysophosphatidic acid or LPA). The next three steps are localized to the endoplasmic reticulum membrane. The enzyme 1-acyl-sn-glycerol-3-phosphate acyltransferase converts LPA into phosphatidic acid (1,2-diacyl-sn-glycerol 3-phosphate) by esterifying an acyl-group to the sn-2 position of the glycerol backbone. Next, magnesium-dependent phosphatidate phosphatase catalyzes the conversion of phosphatidic acid into diacylglycerol. Last, the enzyme diacylglycerol O-acyltransferase synthesizes triacylglycerol from diacylglycerol and a fatty acyl-CoA.

## References
PMID 18238778, PMID 21873652, PMID 16214399, PMID 8944226, PMID 24549054, PMID 7772607, PMID 14702039, PMID 17974005